A KEGG organism pathway
Organism: Gemmobacter fulvus (Prokaryotes > Bacteria > Alphaproteobacteria > Gemmobacter) (part 2 of 9)
The steps and any description are KEGG's general ones. This genome's genes are matched to them by orthology.

Reaction sequence 8:
8. LL-2,6-Diaminoheptanedioate <=> meso-2,6-Diaminoheptanedioate (R02735, EC 5.1.1.7). Catalysed by diaminopimelate epimerase: dapF (KM031_10550).
9. meso-2,6-Diaminoheptanedioate <=> L-Lysine. meso-2,6-Diaminoheptanedioate <=> L-Lysine + CO2 (R00451, EC 4.1.1.20). Catalysed by diaminopimelate decarboxylase: lysA (KM031_10425), lysA (KM031_11870), KM031_18460.

Reaction sequence 9:
1. ADP <=> dADP. dADP + Thioredoxin disulfide + H2O <=> Thioredoxin + ADP (R02017, EC 1.17.4.1). Catalysed by ribonucleoside-diphosphate reductase alpha chain: KM031_01915, KM031_07935, nrdE (KM031_09520); ribonucleoside-diphosphate reductase beta chain: nrdF (KM031_09515).
2. dADP <=> dATP. ATP + dADP <=> ADP + dATP (R01137, EC 2.7.4.6). Catalysed by nucleoside-diphosphate kinase: ndk (KM031_00210).
3. New starting compound: GDP <=> dGDP. dGDP + Thioredoxin disulfide + H2O <=> GDP + Thioredoxin (R02019, EC 1.17.4.1). Catalysed by ribonucleoside-diphosphate reductase alpha chain: KM031_01915, KM031_07935, nrdE; ribonucleoside-diphosphate reductase beta chain: nrdF.
4. dGDP <=> dGTP. ATP + dGDP <=> ADP + dGTP (R01857, EC 2.7.4.6). Catalysed by nucleoside-diphosphate kinase: ndk.
5. New starting compound: CDP <=> dCDP. dCDP + Thioredoxin disulfide + H2O <=> Thioredoxin + CDP (R02024, EC 1.17.4.1). Catalysed by ribonucleoside-diphosphate reductase alpha chain: KM031_01915, KM031_07935, nrdE; ribonucleoside-diphosphate reductase beta chain: nrdF.
6. dCDP <=> dCTP. ATP + dCDP <=> ADP + dCTP (R02326, EC 2.7.4.6). Catalysed by nucleoside-diphosphate kinase: ndk.
7. New starting compound: UDP <=> dUDP. dUDP + Thioredoxin disulfide + H2O <=> Thioredoxin + UDP (R02018, EC 1.17.4.1). Catalysed by ribonucleoside-diphosphate reductase alpha chain: KM031_01915, KM031_07935, nrdE; ribonucleoside-diphosphate reductase beta chain: nrdF.
8. dUDP <=> dUTP. ATP + dUDP <=> ADP + dUTP (R02331, EC 2.7.4.6). Catalysed by nucleoside-diphosphate kinase: ndk.

Reaction sequence 10:
1. Oxaloacetate <=> Phosphoenolpyruvate. ATP + Oxaloacetate <=> ADP + Phosphoenolpyruvate + CO2 (R00341, EC 4.1.1.49). Catalysed by phosphoenolpyruvate carboxykinase (ATP): KM031_11690.
2. Phosphoenolpyruvate <=> 2-Phospho-D-glycerate. Reaction R00658 (eno), as in step 9 of reaction sequence 7.
3. 2-Phospho-D-glycerate <=> 3-Phospho-D-glycerate. Reaction R01518 (gpmI), as in step 8 of reaction sequence 7.
4. 3-Phospho-D-glycerate <=> 3-Phospho-D-glyceroyl phosphate. Reaction R01512 (KM031_01975), as in step 7 of reaction sequence 7.
5. 3-Phospho-D-glyceroyl phosphate <=> D-Glyceraldehyde 3-phosphate. Reaction R01061 (gap, KM031_14100), as in step 6 of reaction sequence 7.
6. D-Glyceraldehyde 3-phosphate <=> Glycerone phosphate. Reaction R01015 (tpiA), as in step 5 of reaction sequence 7.
7. Glycerone phosphate + D-Glyceraldehyde 3-phosphate <=> D-Fructose 1,6-bisphosphate. Reaction R01068 (KM031_01985), as in step 4 of reaction sequence 7.
8. D-Fructose 1,6-bisphosphate <=> D-Fructose 6-phosphate. D-Fructose 1,6-bisphosphate + H2O <=> D-Fructose 6-phosphate + Orthophosphate (R00762, EC 3.1.3.11). Catalysed by fructose-1,6-bisphosphatase II / sedoheptulose-1,7-bisphosphatase: glpX (KM031_04700).

Reaction sequence 11:
1. GTP <=> Formamidopyrimidine nucleoside triphosphate. GTP + H2O <=> Formamidopyrimidine nucleoside triphosphate (R00428, EC 3.5.4.16). Catalysed by GTP cyclohydrolase IB: KM031_15935.
2. Formamidopyrimidine nucleoside triphosphate <=> 2,5-Diaminopyrimidine nucleoside triphosphate. Formamidopyrimidine nucleoside triphosphate + H2O <=> 2,5-Diaminopyrimidine nucleoside triphosphate + Formate (R05046, EC 3.5.4.16). Catalysed by GTP cyclohydrolase IB: KM031_15935.
3. 2,5-Diaminopyrimidine nucleoside triphosphate <=> 2,5-Diamino-6-(5'-triphosphoryl-3',4'-trihydroxy-2'-oxopentyl)-amino-4-oxopyrimidine (R05048, EC 3.5.4.16). Catalysed by GTP cyclohydrolase IB: KM031_15935.
4. 2,5-Diamino-6-(5'-triphosphoryl-3',4'-trihydroxy-2'-oxopentyl)-amino-4-oxopyrimidine <=> 7,8-Dihydroneopterin 3'-triphosphate. 7,8-Dihydroneopterin 3'-triphosphate + H2O <=> 2,5-Diamino-6-(5'-triphosphoryl-3',4'-trihydroxy-2'-oxopentyl)-amino-4-oxopyrimidine (R04639, EC 3.5.4.16). Catalysed by GTP cyclohydrolase IB: KM031_15935.
5. 7,8-Dihydroneopterin 3'-triphosphate <=> 6-Carboxy-5,6,7,8-tetrahydropterin. 7,8-Dihydroneopterin 3'-triphosphate + H2O <=> 6-Carboxy-5,6,7,8-tetrahydropterin + Acetaldehyde + Triphosphate (R09959, EC 4.1.2.50). Catalysed by 6-pyruvoyltetrahydropterin/6-carboxytetrahydropterin synthase: KM031_17505.
6. 6-Carboxy-5,6,7,8-tetrahydropterin <=> 7-Carboxy-7-carbaguanine. 6-Carboxy-5,6,7,8-tetrahydropterin <=> 7-Carboxy-7-carbaguanine + Ammonia (R10002, EC 4.3.99.3). Catalysed by 7-carboxy-7-deazaguanine synthase: queE (KM031_17500).
7. 7-Carboxy-7-carbaguanine <=> 7-Cyano-7-carbaguanine. 2 ATP + Ammonia + 7-Carboxy-7-carbaguanine <=> 2 AMP + 2 Diphosphate + 7-Cyano-7-carbaguanine (R09978, EC 6.3.4.20). Catalysed by 7-cyano-7-deazaguanine synthase: queC (KM031_17510).
8. 7-Cyano-7-carbaguanine <=> 7-Aminomethyl-7-carbaguanine. 7-Aminomethyl-7-carbaguanine + 2 NADP+ <=> 7-Cyano-7-carbaguanine + 2 NADPH + 2 H+ (R07605, EC 1.7.1.13). Catalysed by 7-cyano-7-deazaguanine reductase: queF (KM031_17495).

Reaction sequence 12:
1. Phosphoenolpyruvate + D-Erythrose 4-phosphate <=> 2-Dehydro-3-deoxy-D-arabino-heptonate 7-phosphate. Phosphoenolpyruvate + D-Erythrose 4-phosphate + H2O <=> 2-Dehydro-3-deoxy-D-arabino-heptonate 7-phosphate + Orthophosphate (R01826, EC 2.5.1.54). Catalysed by 3-deoxy-7-phosphoheptulonate synthase: KM031_00060.
2. 2-Dehydro-3-deoxy-D-arabino-heptonate 7-phosphate <=> 3-Dehydroquinate. 2-Dehydro-3-deoxy-D-arabino-heptonate 7-phosphate <=> 3-Dehydroquinate + Orthophosphate (R03083, EC 4.2.3.4). Catalysed by 3-dehydroquinate synthase: aroB (KM031_01000).
3. 3-Dehydroquinate <=> 3-Dehydroshikimate. 3-Dehydroquinate <=> 3-Dehydroshikimate + H2O (R03084, EC 4.2.1.10). Catalysed by 3-dehydroquinate dehydratase II: aroQ (KM031_14800).
4. 3-Dehydroshikimate <=> Shikimate. Shikimate + NADP+ <=> 3-Dehydroshikimate + NADPH + H+ (R02413, EC 1.1.1.25). Catalysed by shikimate dehydrogenase: KM031_09255.
5. Shikimate <=> Shikimate 3-phosphate. ATP + Shikimate <=> ADP + Shikimate 3-phosphate (R02412, EC 2.7.1.71). Catalysed by shikimate kinase: KM031_01005.
6. Shikimate 3-phosphate <=> 5-O-(1-Carboxyvinyl)-3-phosphoshikimate. Phosphoenolpyruvate + Shikimate 3-phosphate <=> Orthophosphate + 5-O-(1-Carboxyvinyl)-3-phosphoshikimate (R03460, EC 2.5.1.19). Catalysed by 3-phosphoshikimate 1-carboxyvinyltransferase: aroA (KM031_13580).
7. 5-O-(1-Carboxyvinyl)-3-phosphoshikimate <=> Chorismate. 5-O-(1-Carboxyvinyl)-3-phosphoshikimate <=> Chorismate + Orthophosphate (R01714, EC 4.2.3.5). Catalysed by chorismate synthase: aroC (KM031_10795).

Reaction sequence 13:
1. D-Fructose 6-phosphate <=> D-Glucosamine 6-phosphate. L-Glutamine + D-Fructose 6-phosphate <=> L-Glutamate + D-Glucosamine 6-phosphate (R00768, EC 2.6.1.16). Catalysed by glutamine---fructose-6-phosphate transaminase (isomerizing): glmS (KM031_04285), KM031_09185.
2. D-Glucosamine 6-phosphate <=> alpha-D-Glucosamine 1-phosphate. alpha-D-Glucosamine 1-phosphate <=> D-Glucosamine 6-phosphate (R02060, EC 5.4.2.10). Catalysed by phosphoglucosamine mutase: KM031_15995.
3. alpha-D-Glucosamine 1-phosphate <=> N-Acetyl-alpha-D-glucosamine 1-phosphate. Acetyl-CoA + alpha-D-Glucosamine 1-phosphate <=> CoA + N-Acetyl-alpha-D-glucosamine 1-phosphate (R05332, EC 2.3.1.157). Catalysed by bifunctional UDP-N-acetylglucosamine pyrophosphorylase / glucosamine-1-phosphate N-acetyltransferase: glmU (KM031_04280).
4. N-Acetyl-alpha-D-glucosamine 1-phosphate <=> UDP-N-acetyl-alpha-D-glucosamine. UTP + N-Acetyl-alpha-D-glucosamine 1-phosphate <=> Diphosphate + UDP-N-acetyl-alpha-D-glucosamine (R00416, EC 2.7.7.23). Catalysed by bifunctional UDP-N-acetylglucosamine pyrophosphorylase / glucosamine-1-phosphate N-acetyltransferase: glmU.
5. UDP-N-acetyl-alpha-D-glucosamine <=> UDP-N-acetyl-3-(1-carboxyvinyl)-D-glucosamine. Phosphoenolpyruvate + UDP-N-acetyl-alpha-D-glucosamine <=> UDP-N-acetyl-3-(1-carboxyvinyl)-D-glucosamine + Orthophosphate (R00660, EC 2.5.1.7). Catalysed by UDP-N-acetylglucosamine 1-carboxyvinyltransferase: murA (KM031_12455).
6. UDP-N-acetyl-3-(1-carboxyvinyl)-D-glucosamine <=> UDP-N-acetylmuramate. UDP-N-acetylmuramate + NAD+ <=> UDP-N-acetyl-3-(1-carboxyvinyl)-D-glucosamine + NADH + H+ (R03191, EC 1.3.1.98). Catalysed by UDP-N-acetylmuramate dehydrogenase: murB (KM031_13455). Alternatively: UDP-N-acetylmuramate + NADP+ <=> UDP-N-acetyl-3-(1-carboxyvinyl)-D-glucosamine + NADPH + H+ (R03192, EC 1.3.1.98). Catalysed by UDP-N-acetylmuramate dehydrogenase: murB.

Reaction sequence 14 (genes listed for only part of it):
1. Oxaloacetate + Propanoyl-CoA <=> 2-Methylcitrate. 2-Methylcitrate + CoA <=> Propanoyl-CoA + Oxaloacetate + H2O (R00931, EC 2.3.3.5). Catalysed by 2-methylcitrate synthase: prpC.
2. 2-Methylcitrate <=> 2-Methyl-trans-aconitate. Reaction R11263. No gene is listed for this step.
3. 2-Methyl-trans-aconitate <=> (Z)-But-2-ene-1,2,3-tricarboxylate. Reaction R11264. No gene is listed for this step.
  Alternative to steps 2-3: 2-Methylcitrate <=> (Z)-But-2-ene-1,2,3-tricarboxylate. 2-Methylcitrate <=> (Z)-But-2-ene-1,2,3-tricarboxylate + H2O (R04424, EC 4.2.1.79). Catalysed by 2-methylcitrate dehydratase: KM031_09645.
4. (Z)-But-2-ene-1,2,3-tricarboxylate <=> (2S,3R)-3-Hydroxybutane-1,2,3-tricarboxylate. (2S,3R)-3-Hydroxybutane-1,2,3-tricarboxylate <=> (Z)-But-2-ene-1,2,3-tricarboxylate + H2O (R04425, EC 4.2.1.99). Catalysed by aconitate hydratase A / 2-methylisocitrate dehydratase: acnA.
5. (2S,3R)-3-Hydroxybutane-1,2,3-tricarboxylate <=> Succinate. (2S,3R)-3-Hydroxybutane-1,2,3-tricarboxylate <=> Pyruvate + Succinate (R00409, EC 4.1.3.30). Catalysed by methylisocitrate lyase: prpB (KM031_09655).
6. Succinate <=> Fumarate. Reaction R02164 (KM031_13935, KM031_13920, sdhC, sdhD), as in step 8 of reaction sequence 3.
7. Fumarate <=> (S)-Malate. Reaction R01082 (KM031_18950, fumC), as in step 9 of reaction sequence 3.
8. (S)-Malate <=> Oxaloacetate. Reaction R00342 (mdh), as in step 10 of reaction sequence 3.

Reaction sequence 15:
1. Chorismate <=> Anthranilate. Chorismate + Ammonia <=> Anthranilate + Pyruvate + H2O (R00985, EC 4.1.3.27). Catalysed by anthranilate synthase component I: KM031_04370; anthranilate synthase component II: KM031_14465. Alternatively: Chorismate + L-Glutamine <=> Anthranilate + Pyruvate + L-Glutamate (R00986, EC 4.1.3.27). Catalysed by anthranilate synthase component I: KM031_04370; anthranilate synthase component II: KM031_14465.
2. Anthranilate <=> N-(5-Phospho-D-ribosyl)anthranilate. N-(5-Phospho-D-ribosyl)anthranilate + Diphosphate <=> Anthranilate + 5-Phospho-alpha-D-ribose 1-diphosphate (R01073, EC 2.4.2.18). Catalysed by anthranilate phosphoribosyltransferase: trpD (KM031_14460).
3. N-(5-Phospho-D-ribosyl)anthranilate <=> 1-(2-Carboxyphenylamino)-1-deoxy-D-ribulose 5-phosphate (R03509, EC 5.3.1.24). Catalysed by phosphoribosylanthranilate isomerase: KM031_13605.
4. 1-(2-Carboxyphenylamino)-1-deoxy-D-ribulose 5-phosphate <=> Indoleglycerol phosphate. 1-(2-Carboxyphenylamino)-1-deoxy-D-ribulose 5-phosphate <=> Indoleglycerol phosphate + CO2 + H2O (R03508, EC 4.1.1.48). Catalysed by indole-3-glycerol phosphate synthase: trpC (KM031_14450).
5. Indoleglycerol phosphate <=> L-Tryptophan. L-Serine + Indoleglycerol phosphate <=> L-Tryptophan + D-Glyceraldehyde 3-phosphate + H2O (R02722, EC 4.2.1.20). Catalysed by tryptophan synthase alpha chain: trpA (KM031_13700); tryptophan synthase beta chain: trpB (KM031_13615).

Reaction sequence 16:
1. L-Glutamate <=> N-Acetyl-L-glutamate. Acetyl-CoA + L-Glutamate <=> CoA + N-Acetyl-L-glutamate (R00259, EC 2.3.1.1). Catalysed by glutamate N-acetyltransferase / amino-acid N-acetyltransferase: argJ (KM031_08645).
2. N-Acetyl-L-glutamate <=> N-Acetyl-L-glutamate 5-phosphate. ATP + N-Acetyl-L-glutamate <=> ADP + N-Acetyl-L-glutamate 5-phosphate (R02649, EC 2.7.2.8). Catalysed by acetylglutamate kinase: argB (KM031_12235).
3. N-Acetyl-L-glutamate 5-phosphate <=> N-Acetyl-L-glutamate 5-semialdehyde. N-Acetyl-L-glutamate 5-semialdehyde + Orthophosphate + NADP+ <=> N-Acetyl-L-glutamate 5-phosphate + NADPH + H+ (R03443, EC 1.2.1.38). Catalysed by N-acetyl-gamma-glutamyl-phosphate reductase: argC (KM031_01435).
4. N-Acetyl-L-glutamate 5-semialdehyde <=> N-Acetylornithine. N-Acetylornithine + 2-Oxoglutarate <=> N-Acetyl-L-glutamate 5-semialdehyde + L-Glutamate (R02283, EC 2.6.1.11). Catalysed by acetylornithine/N-succinyldiaminopimelate aminotransferase: KM031_03210.
5. N-Acetylornithine <=> L-Ornithine. N-Acetylornithine + H2O <=> Acetate + L-Ornithine (R00669, EC 3.5.1.16). Catalysed by acetylornithine deacetylase: argE (KM031_00400), argE (KM031_12970), argE (KM031_19535). Alternatively: N-Acetylornithine + L-Glutamate <=> L-Ornithine + N-Acetyl-L-glutamate (R02282, EC 2.3.1.35). Catalysed by glutamate N-acetyltransferase / amino-acid N-acetyltransferase: argJ.

Reaction sequence 17:
1. Uracil <=> 5,6-Dihydrouracil. 5,6-Dihydrouracil + NAD+ <=> Uracil + NADH + H+ (R00977, EC 1.3.1.1). Catalysed by dihydropyrimidine dehydrogenase (NAD+) subunit PreT: KM031_15535; dihydropyrimidine dehydrogenase (NAD+) subunit PreA: preA (KM031_15540).
2. 5,6-Dihydrouracil <=> 3-Ureidopropionate. 5,6-Dihydrouracil + H2O <=> 3-Ureidopropionate (R02269, EC 3.5.2.2). Catalysed by dihydropyrimidinase: hydA (KM031_15775).
3. 3-Ureidopropionate <=> beta-Alanine. 3-Ureidopropionate + H2O <=> beta-Alanine + CO2 + Ammonia (R00905, EC 3.5.1.6). Catalysed by beta-ureidopropionase / N-carbamoyl-L-amino-acid hydrolase: KM031_10325, KM031_15770, KM031_17480.
4. New starting compound: Thymine <=> (R)-5,6-Dihydrothymine. (R)-5,6-Dihydrothymine + NAD+ <=> Thymine + NADH + H+ (R11026, EC 1.3.1.1). Catalysed by dihydropyrimidine dehydrogenase (NAD+) subunit PreT: KM031_15535; dihydropyrimidine dehydrogenase (NAD+) subunit PreA: preA.
5. (R)-5,6-Dihydrothymine <=> (R)-3-Ureidoisobutyrate. (R)-5,6-Dihydrothymine + H2O <=> (R)-3-Ureidoisobutyrate (R03055, EC 3.5.2.2). Catalysed by dihydropyrimidinase: hydA.
6. (R)-3-Ureidoisobutyrate <=> (R)-3-Amino-2-methylpropanoate. (R)-3-Ureidoisobutyrate + H2O <=> (R)-3-Amino-2-methylpropanoate + CO2 + Ammonia (R04666, EC 3.5.1.6). Catalysed by beta-ureidopropionase / N-carbamoyl-L-amino-acid hydrolase: KM031_10325, KM031_15770, KM031_17480.

Reaction sequence 18:
1. UDP <=> dUDP. Reaction R02018 (KM031_01915, KM031_07935, nrdE, nrdF), as in step 7 of reaction sequence 9.
2. dUDP <=> dUTP. Reaction R02331 (ndk), as in step 8 of reaction sequence 9.
3. dUTP <=> dUMP. dUTP + H2O <=> dUMP + Diphosphate (R02100, EC 3.6.1.23). Catalysed by dUTP diphosphatase: dut (KM031_14535).
4. dUMP <=> dTMP. 5,10-Methylenetetrahydrofolate + dUMP + NADPH + H+ <=> Tetrahydrofolate + dTMP + NADP+ (R06613, EC 2.1.1.148). Catalysed by thymidylate synthase (FAD): thyX (KM031_04205).
5. dTMP <=> dTDP. ATP + dTMP <=> ADP + dTDP (R02094, EC 2.7.4.9). Catalysed by dTMP kinase: tmk (KM031_16065).
6. dTDP <=> dTTP. ATP + dTDP <=> ADP + dTTP (R02093, EC 2.7.4.6). Catalysed by nucleoside-diphosphate kinase: ndk.

Reaction sequence 19 (genes listed for only part of it):
1. AMP <=> IMP. Reaction R00181. No gene is listed for this step.
2. IMP <=> Inosine. IMP + H2O <=> Inosine + Orthophosphate (R01126, EC 3.1.3.5). Catalysed by 5'/3'-nucleotidase: surE (KM031_02865); 5'-nucleotidase / UDP-sugar diphosphatase: KM031_03620.
3. From the substrate of step 1: AMP <=> Adenosine. AMP + H2O <=> Adenosine + Orthophosphate (R00183, EC 3.1.3.5). Catalysed by 5'/3'-nucleotidase: surE; 5'-nucleotidase / UDP-sugar diphosphatase: KM031_03620.
4. Adenosine <=> Inosine. Adenosine + H2O <=> Inosine + Ammonia (R01560, EC 3.5.4.4). Catalysed by adenosine deaminase: KM031_13800; purine-nucleoside/S-methyl-5'-thioadenosine phosphorylase / adenosine deaminase: pgeF (KM031_05445).
5. Inosine <=> Hypoxanthine. Inosine + Orthophosphate <=> Hypoxanthine + alpha-D-Ribose 1-phosphate (R01863, EC 2.4.2.1). Catalysed by purine-nucleoside phosphorylase: KM031_03780; purine-nucleoside/S-methyl-5'-thioadenosine phosphorylase / adenosine deaminase: pgeF.
6. Hypoxanthine <=> Xanthine. Hypoxanthine + NAD+ + H2O <=> Xanthine + NADH + H+ (R01768, EC 1.17.1.4). Catalysed by xanthine dehydrogenase small subunit: xdhA (KM031_13110); xanthine dehydrogenase large subunit: xdhB (KM031_13115).
7. Xanthine <=> Urate. Xanthine + NAD+ + H2O <=> Urate + NADH + H+ (R02103, EC 1.17.1.4). Catalysed by xanthine dehydrogenase small subunit: xdhA; xanthine dehydrogenase large subunit: xdhB.

Reaction sequence 20:
1. IMP <=> Xanthosine 5'-phosphate. IMP + NAD+ + H2O <=> Xanthosine 5'-phosphate + NADH + H+ (R01130, EC 1.1.1.205). Catalysed by IMP dehydrogenase: guaB (KM031_00370).
2. Xanthosine 5'-phosphate <=> GMP. ATP + Xanthosine 5'-phosphate + Ammonia <=> AMP + Diphosphate + GMP (R01230, EC 6.3.5.2). Catalysed by GMP synthase (glutamine-hydrolysing): guaA (KM031_00740). Alternatively: ATP + Xanthosine 5'-phosphate + L-Glutamine + H2O <=> AMP + Diphosphate + GMP + L-Glutamate (R01231, EC 6.3.5.2). Catalysed by GMP synthase (glutamine-hydrolysing): guaA.
3. GMP <=> GDP. ATP + GMP <=> ADP + GDP (R00332, EC 2.7.4.8). Catalysed by guanylate kinase: gmk (KM031_00490).
4. GDP <=> GTP. ATP + GDP <=> ADP + GTP (R00330, EC 2.7.4.6). Catalysed by nucleoside-diphosphate kinase: ndk.

Reaction sequence 21:
1. UMP <=> UDP. ATP + UMP <=> ADP + UDP (R00158, EC 2.7.4.22). Catalysed by uridylate kinase: pyrH (KM031_02605).
2. UDP <=> UTP. ATP + UDP <=> ADP + UTP (R00156, EC 2.7.4.6). Catalysed by nucleoside-diphosphate kinase: ndk.
3. UTP <=> CTP. ATP + UTP + Ammonia <=> ADP + Orthophosphate + CTP (R00571, EC 6.3.4.2). Catalysed by CTP synthase: KM031_04075. Alternatively: ATP + UTP + L-Glutamine + H2O <=> ADP + Orthophosphate + CTP + L-Glutamate (R00573, EC 6.3.4.2). Catalysed by CTP synthase: KM031_04075.
4. CTP <=> CDP. ATP + CDP <=> ADP + CTP (R00570, EC 2.7.4.6). Catalysed by nucleoside-diphosphate kinase: ndk.

Reaction sequence 22:
1. L-Tyrosine <=> 3-(4-Hydroxyphenyl)pyruvate. L-Tyrosine + 2-Oxoglutarate <=> 3-(4-Hydroxyphenyl)pyruvate + L-Glutamate (R00734, EC 2.6.1.1, 2.6.1.57, 2.6.1.9). Catalysed by aspartate aminotransferase: KM031_15135, KM031_19645; histidinol-phosphate aminotransferase: KM031_14175, KM031_14370, hisC (KM031_19020); aromatic-amino-acid transaminase: KM031_11485.
2. 3-(4-Hydroxyphenyl)pyruvate <=> Homogentisate. 3-(4-Hydroxyphenyl)pyruvate + Oxygen <=> Homogentisate + CO2 (R02521, EC 1.13.11.27). Catalysed by 4-hydroxyphenylpyruvate dioxygenase: hppD (KM031_16945).
3. Homogentisate <=> 4-Maleylacetoacetate. Homogentisate + Oxygen <=> 4-Maleylacetoacetate (R02519, EC 1.13.11.5). Catalysed by homogentisate 1,2-dioxygenase: hmgA (KM031_16970).
4. 4-Maleylacetoacetate <=> 4-Fumarylacetoacetate (R03181, EC 5.2.1.2). Catalysed by maleylacetoacetate isomerase: maiA (KM031_16975).
5. 4-Fumarylacetoacetate <=> Acetoacetate + Fumarate. Acetoacetate + Fumarate <=> 4-Fumarylacetoacetate + H2O (R01364, EC 3.7.1.2). Catalysed by fumarylacetoacetase: fahA (KM031_16965).

Reaction sequence 23:
1. L-Histidine <=> Urocanate. L-Histidine <=> Urocanate + Ammonia (R01168, EC 4.3.1.3). Catalysed by histidine ammonia-lyase: hutH (KM031_18895).
2. Urocanate <=> 4-Imidazolone-5-propanoate. 4-Imidazolone-5-propanoate <=> Urocanate + H2O (R02914, EC 4.2.1.49). Catalysed by urocanate hydratase: KM031_18905.
3. 4-Imidazolone-5-propanoate <=> N-Formimino-L-glutamate. 4-Imidazolone-5-propanoate + H2O <=> N-Formimino-L-glutamate (R02288, EC 3.5.2.7). Catalysed by imidazolonepropionase: hutI (KM031_18890).
4. N-Formimino-L-glutamate <=> N-Formyl-L-glutamate. N-Formimino-L-glutamate + H2O <=> N-Formyl-L-glutamate + Ammonia (R02286, EC 3.5.3.13). Catalysed by formimidoylglutamate deiminase: KM031_18885.
5. N-Formyl-L-glutamate <=> L-Glutamate. N-Formyl-L-glutamate + H2O <=> Formate + L-Glutamate (R00525, EC 3.5.1.68). Catalysed by N-formylglutamate deformylase: hutG (KM031_18900).

Reaction sequence 24:
1. L-Aspartate <=> Iminoaspartate. L-Aspartate + Oxygen <=> Iminoaspartate + Hydrogen peroxide (R00481, EC 1.4.3.16). Catalysed by L-aspartate oxidase: KM031_08710.
2. Iminoaspartate <=> Quinolinate. Quinolinate + 2 H2O + Orthophosphate <=> Iminoaspartate + Glycerone phosphate (R04292, EC 2.5.1.72). Catalysed by quinolinate synthase: nadA (KM031_08715).
3. Quinolinate <=> Nicotinate D-ribonucleotide. Nicotinate D-ribonucleotide + Diphosphate + CO2 <=> Quinolinate + 5-Phospho-alpha-D-ribose 1-diphosphate (R03348, EC 2.4.2.19). Catalysed by nicotinate-nucleotide pyrophosphorylase (carboxylating): nadC (KM031_08705).
4. Nicotinate D-ribonucleotide <=> Deamino-NAD+. ATP + Nicotinate D-ribonucleotide <=> Diphosphate + Deamino-NAD+ (R03005, EC 2.7.7.18). Catalysed by nicotinate-nucleotide adenylyltransferase: KM031_13390.
5. Deamino-NAD+ <=> NAD+. ATP + Deamino-NAD+ + Ammonia <=> AMP + Diphosphate + NAD+ (R00189, EC 6.3.1.5). Catalysed by NAD+ synthase: KM031_06010.

Reaction sequence 25:
1. D-Fructose 6-phosphate + D-Glyceraldehyde 3-phosphate <=> D-Erythrose 4-phosphate + D-Xylulose 5-phosphate (R01067, EC 2.2.1.1). Catalysed by transketolase: tkt (KM031_01490).
2. D-Erythrose 4-phosphate + D-Fructose 6-phosphate <=> Sedoheptulose 7-phosphate + D-Glyceraldehyde 3-phosphate. Sedoheptulose 7-phosphate + D-Glyceraldehyde 3-phosphate <=> D-Erythrose 4-phosphate + D-Fructose 6-phosphate (R08575, EC 2.2.1.2). Catalysed by transaldolase: fsa (KM031_05890).
3. Sedoheptulose 7-phosphate + D-Glyceraldehyde 3-phosphate <=> D-Ribose 5-phosphate + D-Xylulose 5-phosphate (R01641, EC 2.2.1.1). Catalysed by transketolase: tkt.
4. D-Xylulose 5-phosphate <=> D-Ribulose 5-phosphate. D-Ribulose 5-phosphate <=> D-Xylulose 5-phosphate (R01529, EC 5.1.3.1). Catalysed by ribulose-phosphate 3-epimerase: KM031_00985.
5. D-Ribulose 5-phosphate <=> D-Ribose 5-phosphate. D-Ribose 5-phosphate <=> D-Ribulose 5-phosphate (R01056, EC 5.3.1.6). Catalysed by ribose 5-phosphate isomerase A: rpiA (KM031_04020).

Reaction sequence 26:
1. Pantothenate <=> D-4'-Phosphopantothenate. ATP + Pantothenate <=> ADP + D-4'-Phosphopantothenate (R03018, EC 2.7.1.33). Catalysed by type III pantothenate kinase: KM031_02945.
2. D-4'-Phosphopantothenate <=> (R)-4'-Phosphopantothenoyl-L-cysteine. CTP + D-4'-Phosphopantothenate + L-Cysteine <=> CMP + Diphosphate + (R)-4'-Phosphopantothenoyl-L-cysteine (R04231, EC 6.3.2.5). Catalysed by phosphopantothenoylcysteine decarboxylase / phosphopantothenate---cysteine ligase: coaBC (KM031_03645).
3. (R)-4'-Phosphopantothenoyl-L-cysteine <=> Pantetheine 4'-phosphate. (R)-4'-Phosphopantothenoyl-L-cysteine <=> Pantetheine 4'-phosphate + CO2 (R03269, EC 4.1.1.36). Catalysed by phosphopantothenoylcysteine decarboxylase / phosphopantothenate---cysteine ligase: coaBC.
4. Pantetheine 4'-phosphate <=> Dephospho-CoA. ATP + Pantetheine 4'-phosphate <=> Diphosphate + Dephospho-CoA (R03035, EC 2.7.7.3). Catalysed by pantetheine-phosphate adenylyltransferase: coaD (KM031_01525).
5. Dephospho-CoA <=> CoA. ATP + Dephospho-CoA <=> ADP + CoA (R00130, EC 2.7.1.24). Catalysed by dephospho-CoA kinase: coaE (KM031_09250).

Reaction sequence 27:
1. Pimeloyl-[acyl-carrier protein] <=> 8-Amino-7-oxononanoate. Pimeloyl-[acyl-carrier protein] + L-Alanine <=> 8-Amino-7-oxononanoate + Acyl-carrier protein + CO2 (R10124, EC 2.3.1.47). Catalysed by 8-amino-7-oxononanoate synthase: KM031_17530.
2. New starting compound: Pimeloyl-CoA <=> 8-Amino-7-oxononanoate. Pimeloyl-CoA + L-Alanine <=> 8-Amino-7-oxononanoate + CoA + CO2 (R03210, EC 2.3.1.47). Catalysed by 8-amino-7-oxononanoate synthase: KM031_17530.
3. 8-Amino-7-oxononanoate <=> 7,8-Diaminononanoate. S-Adenosyl-L-methionine + 8-Amino-7-oxononanoate <=> S-Adenosyl-4-methylthio-2-oxobutanoate + 7,8-Diaminononanoate (R03231, EC 2.6.1.62). Catalysed by adenosylmethionine---8-amino-7-oxononanoate aminotransferase: KM031_17520.
4. 7,8-Diaminononanoate <=> Dethiobiotin. ATP + 7,8-Diaminononanoate + CO2 <=> ADP + Orthophosphate + Dethiobiotin (R03182, EC 6.3.3.3). Catalysed by dethiobiotin synthetase: bioD (KM031_17525).
5. Dethiobiotin <=> Biotin. Dethiobiotin + Sulfur donor + 2 S-Adenosyl-L-methionine + 2 e- + 2 H+ <=> Biotin + 2 L-Methionine + 2 5'-Deoxyadenosine (R01078, EC 2.8.1.6). Catalysed by biotin synthase: bioB (KM031_17535).

Reaction sequence 28:
1. D-Galactonate <=> 2-Dehydro-3-deoxy-D-galactonate. D-Galactonate <=> 2-Dehydro-3-deoxy-D-galactonate + H2O (R03033, EC 4.2.1.6). Catalysed by galactonate dehydratase: KM031_05280, KM031_16495.
2. 2-Dehydro-3-deoxy-D-galactonate <=> 2-Dehydro-3-deoxy-6-phospho-D-galactonate. ATP + 2-Dehydro-3-deoxy-D-galactonate <=> ADP + 2-Dehydro-3-deoxy-6-phospho-D-galactonate (R03387, EC 2.7.1.58). Catalysed by 2-dehydro-3-deoxygalactonokinase: KM031_14705.
3. 2-Dehydro-3-deoxy-6-phospho-D-galactonate <=> D-Glyceraldehyde 3-phosphate. 2-Dehydro-3-deoxy-6-phospho-D-galactonate <=> Pyruvate + D-Glyceraldehyde 3-phosphate (R01064, EC 4.1.2.21). Catalysed by 2-dehydro-3-deoxyphosphogalactonate aldolase: KM031_14710.
4. D-Glyceraldehyde 3-phosphate <=> 3-Phospho-D-glyceroyl phosphate. Reaction R01061 (gap, KM031_14100), as in step 6 of reaction sequence 7.
5. 3-Phospho-D-glyceroyl phosphate <=> 3-Phospho-D-glycerate. Reaction R01512 (KM031_01975), as in step 7 of reaction sequence 7.

Reaction sequence 29:
1. GTP <=> (8S)-3',8-Cyclo-7,8-dihydroguanosine 5'-triphosphate. GTP + S-Adenosyl-L-methionine + Reduced acceptor <=> (8S)-3',8-Cyclo-7,8-dihydroguanosine 5'-triphosphate + 5'-Deoxyadenosine + L-Methionine + Acceptor (R09394, EC 4.1.99.22). Catalysed by GTP 3',8-cyclase: moaA (KM031_04305).
2. (8S)-3',8-Cyclo-7,8-dihydroguanosine 5'-triphosphate <=> Precursor Z. (8S)-3',8-Cyclo-7,8-dihydroguanosine 5'-triphosphate + H2O <=> Precursor Z + Diphosphate (R11372, EC 4.6.1.17). Catalysed by cyclic pyranopterin monophosphate synthase: moaC (KM031_14445).
3. Precursor Z <=> Molybdopterin. Precursor Z + 2 Thiocarboxy-[sulfur-carrier protein] <=> Molybdopterin + 2 Sulfur-carrier protein (R09395, EC 2.8.1.12). Catalysed by molybdopterin synthase catalytic subunit: KM031_06725.
4. Molybdopterin <=> Adenylated molybdopterin. ATP + Molybdopterin <=> Diphosphate + Adenylated molybdopterin (R09726, EC 2.7.7.75). Catalysed by molybdopterin adenylyltransferase: mog (KM031_14690).
5. Adenylated molybdopterin <=> Molybdoenzyme molybdenum cofactor. Adenylated molybdopterin + Molybdate <=> Molybdoenzyme molybdenum cofactor + AMP + H2O (R09735, EC 2.10.1.1). Catalysed by molybdopterin molybdotransferase: KM031_14440.

Reaction sequence 30:
1. IMP <=> N6-(1,2-Dicarboxyethyl)-AMP. GTP + IMP + L-Aspartate <=> GDP + Orthophosphate + N6-(1,2-Dicarboxyethyl)-AMP (R01135, EC 6.3.4.4). Catalysed by adenylosuccinate synthase: KM031_04050.
2. N6-(1,2-Dicarboxyethyl)-AMP <=> AMP. N6-(1,2-Dicarboxyethyl)-AMP <=> Fumarate + AMP (R01083, EC 4.3.2.2). Catalysed by adenylosuccinate lyase: KM031_15245.
3. AMP <=> ADP. ATP + AMP <=> 2 ADP (R00127, EC 2.7.4.3). Catalysed by adenylate kinase: KM031_12185, KM031_14075.
4. ADP <=> ATP. ATP + NDP <=> ADP + Nucleoside triphosphate (R00331, EC 2.7.4.6). Catalysed by nucleoside-diphosphate kinase: ndk.

Reaction sequence 31:
1. Tetrahydrofolate <=> 5,10-Methylenetetrahydrofolate. 5,10-Methylenetetrahydrofolate + Glycine + H2O <=> Tetrahydrofolate + L-Serine (R00945, EC 2.1.2.1). Catalysed by glycine hydroxymethyltransferase: KM031_06095, KM031_13760.
2. 5,10-Methylenetetrahydrofolate <=> 5,10-Methenyltetrahydrofolate. 5,10-Methylenetetrahydrofolate + NADP+ <=> 5,10-Methenyltetrahydrofolate + NADPH (R01220, EC 1.5.1.5). Catalysed by methylenetetrahydrofolate dehydrogenase (NADP+) / methenyltetrahydrofolate cyclohydrolase: folD (KM031_05760), KM031_05765.
3. 5,10-Methenyltetrahydrofolate <=> 10-Formyltetrahydrofolate. 5,10-Methenyltetrahydrofolate + H2O <=> 10-Formyltetrahydrofolate + H+ (R01655, EC 3.5.4.9). Catalysed by methylenetetrahydrofolate dehydrogenase (NADP+) / methenyltetrahydrofolate cyclohydrolase: folD, KM031_05765.
4. 10-Formyltetrahydrofolate <=> Tetrahydrofolate. Tetrahydrofolate + Formate + ATP <=> ADP + Orthophosphate + 10-Formyltetrahydrofolate (R00943, EC 6.3.4.3). Catalysed by formate--tetrahydrofolate ligase: KM031_05775.

Reaction sequence 32:
1. beta-D-Glucose 6-phosphate <=> D-Glucono-1,5-lactone 6-phosphate. beta-D-Glucose 6-phosphate + NADP+ <=> D-Glucono-1,5-lactone 6-phosphate + NADPH + H+ (R02736, EC 1.1.1.363, 1.1.1.49). Catalysed by glucose-6-phosphate 1-dehydrogenase: zwf (KM031_01140).
2. D-Glucono-1,5-lactone 6-phosphate <=> 6-Phospho-D-gluconate. D-Glucono-1,5-lactone 6-phosphate + H2O <=> 6-Phospho-D-gluconate (R02035, EC 3.1.1.31). Catalysed by 6-phosphogluconolactonase: pgl (KM031_01135).
3. 6-Phospho-D-gluconate <=> 2-Dehydro-3-deoxy-6-phospho-D-gluconate. 6-Phospho-D-gluconate <=> 2-Dehydro-3-deoxy-6-phospho-D-gluconate + H2O (R02036, EC 4.2.1.12). Catalysed by phosphogluconate dehydratase: edd (KM031_16215).
4. 2-Dehydro-3-deoxy-6-phospho-D-gluconate <=> D-Glyceraldehyde 3-phosphate + Pyruvate (R05605, EC 4.1.2.14). Catalysed by 2-dehydro-3-deoxyphosphogluconate aldolase / (4S)-4-hydroxy-2-oxoglutarate aldolase: eda (KM031_16210).

Reaction sequence 33:
1. Glycine + Lipoylprotein <=> [Protein]-S8-aminomethyldihydrolipoyllysine + CO2 (R03425, EC 1.4.4.2). Catalysed by glycine cleavage system P protein (glycine dehydrogenase): gcvP (KM031_05955); glycine cleavage system P protein (glycine dehydrogenase) subunit 1: gcvPA (KM031_20705); glycine cleavage system P protein (glycine dehydrogenase) subunit 2: gcvPB (KM031_20710).
2. [Protein]-S8-aminomethyldihydrolipoyllysine + Tetrahydrofolate <=> Dihydrolipoylprotein + 5,10-Methylenetetrahydrofolate + Ammonia (R04125, EC 2.1.2.10). Catalysed by glycine cleavage system T protein (aminomethyltransferase): gcvT (KM031_05965), KM031_19460.
3. Dihydrolipoylprotein <=> Lipoylprotein. Dihydrolipoylprotein + NAD+ <=> Lipoylprotein + NADH + H+ (R03815, EC 1.8.1.4). Catalysed by dihydrolipoyl dehydrogenase: lpdA.

Name of this pathway: Metabolic pathways - Gemmobacter fulvus
KEGG pathway gfu01100
